Cardiolipin Biosynthesis CL(11:0/13:0/24:0/25:0) (SMP0608154)

Organism: Rattus norvegicus
Category: Metabolite Pathway / Metabolic
Propagated by homology from SMP0183672

Summary:
Cardiolipin (CL) is an important component of the inner mitochondrial membrane where it constitutes about 20% of the total lipid composition. It is essential for the optimal function of numerous enzymes that are involved in mitochondrial energy metabolism (Wikipedia). Cardiolipin biosynthesis occurs mainly in the mitochondria, but there also exists an alternative synthesis route for CDP-diacylglycerol that takes place in the endoplasmic reticulum. This second route may supplement this pathway. All membrane-localized enzymes are coloured dark green in the image. First, dihydroxyacetone phosphate (or glycerone phosphate) from glycolysis is used by the cytosolic enzyme glycerol-3-phosphate dehydrogenase [NAD(+)] to synthesize sn-glycerol 3-phosphate. Second, the mitochondrial outer membrane enzyme glycerol-3-phosphate acyltransferase esterifies an acyl-group to the sn-1 position of sn-glycerol 3-phosphate to form 1-acyl-sn-glycerol 3-phosphate (lysophosphatidic acid or LPA). Third, the enzyme 1-acyl-sn-glycerol-3-phosphate acyltransferase converts LPA into phosphatidic acid (PA or 1,2-diacyl-sn-glycerol 3-phosphate) by esterifying an acyl-group to the sn-2 position of the glycerol backbone. PA is then transferred to the inner mitochondrial membrane to continue cardiolipin synthesis. Fourth, magnesium-dependent phosphatidate cytidylyltransferase catalyzes the conversion of PA into CDP-diacylglycerol. Fifth, CDP-diacylglycerol--glycerol-3-phosphate 3-phosphatidyltransferase synthesizes phosphatidylglycerophosphate (PGP). Sixth, phosphatidylglycerophosphatase and protein-tyrosine phosphatase dephosphorylates PGP to form phosphatidylglycerol (PG). Last, cardiolipin synthase catalyzes the synthesis of cardiolipin by transferring a phosphatidyl group from a second CDP-diacylglycerol to PG. It requires a divalent metal cation cofactor.

References:
PMID 15057822, PMID 22673903, PMID 15489334, PMID 15632090